AGORA2 Escherichia coli P0302293 2: Ubiquinone and other terpenoid-quinone biosynthesis
Organism: Escherichia coli P0302293 2
28 reactions and 17 genes.

1. oxidoreductase, EC 1.14.13.-
   2-Octaprenyl-3-methyl-6-methoxy-1,4-benzoquinone + NADPH + O2 => H2O + NADP+ + 2-Octaprenyl-3-methyl-5-hydroxy-6-methoxy-1,4-benzoquinone  (cytosol)
   Genes: 1116073.3.693_16.peg

2. 3-demethylubiquinone-9 3-o-methyltransferase, EC 2.1.1.64
   S-Adenosyl-L-methionine + 2-Octaprenyl-3-methyl-5-hydroxy-6-methoxy-1,4-benzoquinone <=> S-Adenosyl-L-homocysteine + Ubiquinone-8  (cytosol)
   Genes: 1116073.3.2515_11.peg or 1116073.3.2515_11.peg

3. S-adenosylmethione,2-demthylmenaquinone methyltransferase (menaquinone 7)
   S-Adenosyl-L-homocysteine + Menaquinol 7 + NADP+ => 2-Demethylmenaquinone 7 + S-Adenosyl-L-methionine + NADPH  (cytosol)

4. 1,4-dihydroxy-2-naphthoate polyprenyltransferase, EC 2.5.1.74
   2-Demethylmenaquinone 7 + CO2 + NADH + Diphosphate => 1,4-Dihydroxy-2-naphthoate + all-trans-Heptaprenyl diphosphate + NAD+  (cytosol)

5. 1,4-dihydroxy-2-naphthoate octaprenyltransferase
   1,4-Dihydroxy-2-naphthoate + all-trans-Octaprenyl diphosphate => 2-Demethylmenaquinone 8 + CO2 + H+ + Diphosphate  (cytosol)
   Genes: 1116073.3.4416.peg

6. S-adenosylmethione:2-demthylmenaquinone methyltransferase (menaquinone 8)
   2-Demethylmenaquinone 8 + S-Adenosyl-L-methionine <=> S-Adenosyl-L-homocysteine + H+ + Menaquinone 8  (cytosol)
   Genes: 1116073.3.4316.peg

7. 1,4-dihydroxy-2-naphthoate octaprenyltransferase, EC 2.5.1.74
   1,4-Dihydroxy-2-naphthoate + H+ + all-trans-Octaprenyl diphosphate => 2-Demethylmenaquinol 8 + CO2 + Diphosphate  (cytosol)

8. S-adenosylmethione:2-demthylmenaquinole methyltransferase (menaquinone 8), EC 2.1.1.163
   2-Demethylmenaquinol 8 + S-Adenosyl-L-methionine => S-Adenosyl-L-homocysteine + H+ + Menaquinol 8  (cytosol)

9. 3-Dimethylubiquinonol 3-methyltransferase, EC 2.1.1.64
   2-Octaprenyl-3-methyl-5-hydroxy-6-methoxy-1,4-benzoquinol + S-Adenosyl-L-methionine => S-Adenosyl-L-homocysteine + H+ + Ubiquinol-8  (cytosol)

10. 2-octaprenyl-6-hydroxyphenol methylase, EC 2.1.1.222, 2.1.1.64
   2-Octaprenyl-6-hydroxyphenol + S-Adenosyl-L-methionine => 2-Octaprenyl-6-methoxyphenol + S-Adenosyl-L-homocysteine + H+  (cytosol)
   Genes: 1116073.3.2515_11.peg or 1116073.3.2515_11.peg

11. 2-octaprenyl-6-methoxyphenol hydroxylase, EC 1.14.13.-
   2-Octaprenyl-6-methoxyphenol + O2 => 2-Octaprenyl-6-methoxy-1,4-benzoquinone + H2O  (cytosol)
   Genes: 1116073.3.3186.peg

12. 2-octaprenyl-6-methoxyphenol hydroxylase (anaerobic), EC 1.14.13.-
   2-Octaprenyl-6-methoxyphenol + 2 ATP + 3 H2O + NAD+ => 2-Octaprenyl-6-methoxy-1,4-benzoquinol + 2 ADP + 3 H+ + NADH + 2 phosphate  (cytosol)

13. 2-Octaprenyl-6-methoxy-benzoquinol methylase, EC 2.1.1.201
   2-Octaprenyl-6-methoxy-1,4-benzoquinol + S-Adenosyl-L-methionine => 2-Octaprenyl-3-methyl-6-methoxy- 1,4-benzoquinol + S-Adenosyl-L-homocysteine + H+  (cytosol)

14. 2-Octaprenyl-3-methyl-6-methoxy-1,4-benzoquinol hydroxylase (anaerobic), EC 1.14.13.-
   2-Octaprenyl-3-methyl-6-methoxy- 1,4-benzoquinol + 2 ATP + 3 H2O + NAD+ => 2-Octaprenyl-3-methyl-5-hydroxy-6-methoxy-1,4-benzoquinol + 2 ADP + 3 H+ + NADH + 2 phosphate  (cytosol)

15. Chorismate pyruvate lyase, EC 4.1.3.40
   chorismate => 4-hydroxybenzoate + Pyruvate  (cytosol)
   Genes: 1116073.3.4529_1.peg

16. Hydroxybenzoate octaprenyltransferase, EC 2.5.1.39
   4-hydroxybenzoate + all-trans-Octaprenyl diphosphate => 3-Octaprenyl-4-hydroxybenzoate + Diphosphate  (cytosol)
   Genes: 1116073.3.4530_4.peg

17. Octaprenyl-hydroxybenzoate decarboxylase, EC 4.1.1.-
   3-Octaprenyl-4-hydroxybenzoate + H+ => 2-Octaprenylphenol + CO2  (cytosol)
   Genes: 1116073.3.4324_6.peg

18. R04987, EC 1.14.13.-
   2-Octaprenylphenol + H+ + NADPH + O2 => 2-Octaprenyl-6-hydroxyphenol + H2O + NADP+  (cytosol)
   Genes: 1116073.3.3185.peg

19. 2-Octaprenylphenol hydroxylase (anaerobic)
   2-Octaprenylphenol + 2 ATP + 3 H2O + NAD+ => 2-Octaprenyl-6-hydroxyphenol + 2 ADP + 3 H+ + NADH + 2 phosphate  (cytosol)

20. 2 succinyl 6 hydroxy 2 4 cyclohexadiene 1 carboxylate synthase, EC 4.2.99.20, 2.2.1.9
   2-Oxoglutarate + H+ + Isochorismate <=> 2-Succinyl-6-hydroxy-2,4-cyclohexadiene-1-carboxylate + CO2 + Pyruvate  (cytosol)

21. O-succinylbenzoate-CoA synthase, EC 4.2.1.-
   2-Succinyl-6-hydroxy-2,4-cyclohexadiene-1-carboxylate => H2O + o-Succinylbenzoate  (cytosol)
   Genes: 1116073.3.2543.peg

22. o-succinylbenzoate-CoA ligase, EC 6.2.1.26
   ATP + CoA + o-Succinylbenzoate => AMP + Diphosphate + O-Succinylbenzoyl-CoA  (cytosol)
   Genes: 1116073.3.2542.peg

23. 1,4-dihydroxy-2-naphthoyl-CoA synthase
   H+ + O-Succinylbenzoyl-CoA => 1,4-Dihydroxy-2-naphthoyl-CoA + H2O  (cytosol)
   Genes: ECP03022932_RS12015

24. 1,4-dihydroxy-2-naphthoyl-CoA hydrolase
   1,4-Dihydroxy-2-naphthoyl-CoA + H2O => CoA + 1,4-Dihydroxy-2-naphthoate + H+  (cytosol)
   Genes: 1116073.3.1913.peg

25. naphthoate synthase, EC 4.1.3.36
   O-Succinylbenzoyl-CoA => CoA + 1,4-Dihydroxy-2-naphthoate  (cytosol)
   Genes: 1116073.3.2544.peg

26. isochorismate synthase, EC 5.4.99.6
   chorismate <=> Isochorismate  (cytosol)
   Genes: 1116073.3.2547.peg

27. 2-succinyl-5-enolpyruvyl-6-hydroxy-3-cyclohexene-1-carboxylic-acid synthase, EC 2.2.1.9
   2-Oxoglutarate + H+ + Isochorismate => 2-Succinyl-5-enolpyruvyl-6-hydroxy-3-cyclohexene-1-carboxylate + CO2  (cytosol)
   Genes: 1116073.3.2546.peg

28. 2-succinyl-6-hydroxy-2,4-cyclohexadiene-1-carboxylate synthase, EC 4.2.99.20
   2-Succinyl-5-enolpyruvyl-6-hydroxy-3-cyclohexene-1-carboxylate => 2-Succinyl-6-hydroxy-2,4-cyclohexadiene-1-carboxylate + Pyruvate  (cytosol)
   Genes: 1116073.3.2545.peg

Genes: 1116073.3.693_16.peg, 1116073.3.3186.peg, 1116073.3.4316.peg, 1116073.3.4529_1.peg, 1116073.3.4416.peg, ECP03022932_RS12015, 1116073.3.2515_11.peg, 1116073.3.4530_4.peg, 1116073.3.2547.peg, 1116073.3.1913.peg, 1116073.3.3185.peg, 1116073.3.2544.peg, 1116073.3.4324_6.peg, 1116073.3.2546.peg, 1116073.3.2545.peg, 1116073.3.2542.peg, 1116073.3.2543.peg